# Valine, leucine and isoleucine degradation - Magnetospirillum gryphiswaldense MSR-1 v2
KEGG pathway mgy00280
Organism: Magnetospirillum gryphiswaldense MSR-1 v2 (Prokaryotes > Bacteria > Alphaproteobacteria > Magnetospirillum)
Projected from a reference pathway through KEGG orthologs, so not all of it need apply to this organism.
Only part of this genome's gene assignments is listed here.
Class: Metabolism > Amino acid metabolism

[Propanoyl-CoA metabolism, propanoyl-CoA => succinyl-CoA (module M00741, partly present)]
1. Propanoyl-CoA => (S)-Methylmalonyl-CoA. ATP + Propanoyl-CoA + HCO3- <=> ADP + Orthophosphate + (S)-Methylmalonyl-CoA (R01859, EC 6.4.1.3). Catalysed by propionyl-CoA carboxylase alpha subunit: accC (MGMSRv2__3151); propionyl-CoA carboxylase beta subunit: yqjD (MGMSRv2__3152).
2. (S)-Methylmalonyl-CoA <=> (R)-Methylmalonyl-CoA. Reaction R02765.
3. (R)-Methylmalonyl-CoA <=> Succinyl-CoA (R00833, EC 5.4.99.2). Catalysed by methylmalonyl-CoA mutase: bhbA (MGMSRv2__3255).

[Further reactions]
- L-Leucine <=> 4-Methyl-2-oxopentanoate. L-Leucine + 2-Oxoglutarate <=> 4-Methyl-2-oxopentanoate + L-Glutamate (R01090, EC 2.6.1.42). Catalysed by branched-chain amino acid aminotransferase: ilvE (MGMSRv2__2841), ilvE (MGMSRv2__3936).
- 3-Methylcrotonyl-CoA => 3-Methylglutaconyl-CoA. ATP + 3-Methylcrotonyl-CoA + HCO3- <=> ADP + Orthophosphate + 3-Methylglutaconyl-CoA (R04138, EC 6.4.1.4). Catalysed by 3-methylcrotonyl-CoA carboxylase alpha subunit: MGMSRv2__0406.
- 3-Methylglutaconyl-CoA <=> (S)-3-Hydroxy-3-methylglutaryl-CoA. (S)-3-Hydroxy-3-methylglutaryl-CoA <=> 3-Methylglutaconyl-CoA + H2O (R02085, EC 4.2.1.18). Catalysed by methylglutaconyl-CoA hydratase: MGMSRv2__0137.
- (S)-2-Methylbutanoyl-CoA => 2-Methylbut-2-enoyl-CoA. (S)-2-Methylbutanoyl-CoA + Acceptor <=> 2-Methylbut-2-enoyl-CoA + Reduced acceptor (R03172, EC 1.3.8.1). Catalysed by butyryl-CoA dehydrogenase: MGMSRv2__0193.
- 2-Methylbut-2-enoyl-CoA => (2S,3S)-3-Hydroxy-2-methylbutanoyl-CoA. (2S,3S)-3-Hydroxy-2-methylbutanoyl-CoA <=> 2-Methylbut-2-enoyl-CoA + H2O (R04204, EC 4.2.1.17). Catalysed by enoyl-CoA hydratase: paaF (MGMSRv2__2895), paaF (MGMSRv2__3173).
- Acetyl-CoA <=> Acetoacetyl-CoA. 2 Acetyl-CoA <=> CoA + Acetoacetyl-CoA (R00238, EC 2.3.1.9). Catalysed by acetyl-CoA C-acetyltransferase: atoB (MGMSRv2__0194), phbA (MGMSRv2__1838).
- 2-Methylpropanoyl-CoA => 2-Methylprop-2-enoyl-CoA. 2-Methylpropanoyl-CoA + Acceptor <=> 2-Methylprop-2-enoyl-CoA + Reduced acceptor (R02661, EC 1.3.8.1). Catalysed by butyryl-CoA dehydrogenase: MGMSRv2__0193.
- 2-Methylprop-2-enoyl-CoA => (S)-3-Hydroxyisobutyryl-CoA. 2-Methylprop-2-enoyl-CoA + H2O <=> (S)-3-Hydroxyisobutyryl-CoA (R04224, EC 4.2.1.17). Catalysed by enoyl-CoA hydratase: paaF.
- (S)-3-Hydroxyisobutyrate <=> (S)-Methylmalonate semialdehyde. (S)-3-Hydroxyisobutyrate + NAD+ <=> (S)-Methylmalonate semialdehyde + NADH + H+ (R05066, EC 1.1.1.31). Catalysed by 3-hydroxyisobutyrate dehydrogenase: mmsB (MGMSRv2__0203).
- Methylmalonate => (R)-Methylmalonyl-CoA. Methylmalonate + CoA + ATP <=> (R)-Methylmalonyl-CoA + AMP + Diphosphate (R03383, EC 6.2.1.-). Catalysed by malonyl-CoA/methylmalonyl-CoA synthetase: MGMSRv2__0206.
- 3-Methylcrotonyl-CoA <=> 3-Hydroxyisovaleryl-CoA. 3-Hydroxyisovaleryl-CoA <=> 3-Methylcrotonyl-CoA + H2O (R04137, EC 4.2.1.17). Catalysed by enoyl-CoA hydratase: paaF.
- Acetoacetate <=> Acetoacetyl-CoA. Succinyl-CoA + Acetoacetate <=> Succinate + Acetoacetyl-CoA (R00410, EC 2.8.3.5). Catalysed by 3-oxoacid CoA-transferase subunit A: scoA (MGMSRv2__0176); 3-oxoacid CoA-transferase subunit B: scoB (MGMSRv2__0177).
- L-Valine <=> 3-Methyl-2-oxobutanoic acid. L-Valine + 2-Oxoglutarate <=> 3-Methyl-2-oxobutanoic acid + L-Glutamate (R01214, EC 2.6.1.42). Catalysed by branched-chain amino acid aminotransferase: ilvE.
- L-Isoleucine <=> (S)-3-Methyl-2-oxopentanoic acid. L-Isoleucine + 2-Oxoglutarate <=> (S)-3-Methyl-2-oxopentanoic acid + L-Glutamate (R02199, EC 2.6.1.42). Catalysed by branched-chain amino acid aminotransferase: ilvE.
